Pathway: Pyruvate metabolism - Pseudomonas savastanoi pv. savastanoi
KEGG pathway psav00620
Organism: Pseudomonas savastanoi pv. savastanoi (Prokaryotes > Bacteria > other Gammaproteobacteria > Pseudomonas)
Genes are placed on KEGG's reference pathway by orthology. The organism may not use every step.
Only part of this genome's gene assignments is listed here.
Class: Metabolism > Carbohydrate metabolism

Reactions
  Pyruvate + Thiamin diphosphate => 2-(alpha-Hydroxyethyl)thiamine diphosphate. Pyruvate + Thiamin diphosphate <=> 2-(alpha-Hydroxyethyl)thiamine diphosphate + CO2 (R00014, EC 1.2.4.1). Catalysed by pyruvate dehydrogenase E1 component: PSA3335_20655.
  2-(alpha-Hydroxyethyl)thiamine diphosphate + Enzyme N6-(lipoyl)lysine <=> [Dihydrolipoyllysine-residue acetyltransferase] S-acetyldihydrolipoyllysine + Thiamin diphosphate (R03270, EC 1.2.4.1). Catalysed by pyruvate dehydrogenase E1 component: PSA3335_20655.
  [Dihydrolipoyllysine-residue acetyltransferase] S-acetyldihydrolipoyllysine <=> Acetyl-CoA + Enzyme N6-(dihydrolipoyl)lysine. Acetyl-CoA + Enzyme N6-(dihydrolipoyl)lysine <=> CoA + [Dihydrolipoyllysine-residue acetyltransferase] S-acetyldihydrolipoyllysine (R02569, EC 2.3.1.12). Catalysed by pyruvate dehydrogenase E2 component (dihydrolipoyllysine-residue acetyltransferase): PSA3335_24680.
  Phosphoenolpyruvate => Oxaloacetate. Orthophosphate + Oxaloacetate <=> H2O + Phosphoenolpyruvate + CO2 (R00345, EC 4.1.1.31). Catalysed by phosphoenolpyruvate carboxylase: PSA3335_10800.
  Acetyl-CoA => Acetoacetyl-CoA. 2 Acetyl-CoA <=> CoA + Acetoacetyl-CoA (R00238, EC 2.3.1.9). Catalysed by acetyl-CoA C-acetyltransferase: PSA3335_04000, PSA3335_07685, PSA3335_14460, PSA3335_15680.
  Acetyl-CoA => (S)-Malate. (S)-Malate + CoA <=> Acetyl-CoA + H2O + Glyoxylate (R00472, EC 2.3.3.9). Catalysed by malate synthase: PSA3335_02120.
  Acetate <=> Acetyl-CoA. Succinyl-CoA + Acetate <=> Acetyl-CoA + Succinate (R10343, EC 2.8.3.18). Catalysed by succinyl-CoA:acetate CoA-transferase: PSA3335_01000.
  Acetyl-CoA => Malonyl-CoA. ATP + Acetyl-CoA + HCO3- <=> ADP + Orthophosphate + Malonyl-CoA (R00742, EC 6.4.1.2). Catalysed by acetyl-CoA carboxylase carboxyl transferase subunit beta: PSA3335_20455; acetyl-CoA carboxylase biotin carboxyl carrier protein: PSA3335_15575, PSA3335_24025.
  (S)-Malate <=> Fumarate. (S)-Malate <=> Fumarate + H2O (R01082, EC 4.2.1.2). Catalysed by fumarate hydratase, class II: PSA3335_22305.
  (R)-S-Lactoylglutathione <=> Methylglyoxal. (R)-S-Lactoylglutathione <=> Glutathione + Methylglyoxal (R02530, EC 4.4.1.5). Catalysed by lactoylglutathione lyase: PSA3335_14755.
